Pathway: Bacterial chemotaxis - Ensifer adhaerens Casida A
KEGG pathway eah02030
Organism: Ensifer adhaerens Casida A (Prokaryotes > Bacteria > Alphaproteobacteria > Ensifer)
The steps and any description are KEGG's general ones. This genome's genes are matched to them by orthology.
Class: Cellular Processes > Cell motility

## Interactions and regulation (reference wiring, genes placed by orthology)
* FA04_01270 [cheA] activates FA04_01265 [cheY]/FA04_01290 [cheY]/FA04_14410 [cheY] and FA04_01285 [cheB] group (FA04_01285 [cheB], FA04_23800 [cheB], FA04_30990 [cheB], FA04_33440 [cheBR]) by phosphorylation.
* FA04_01285 [cheB] group activates and inhibits FA04_00275 [mcp] group (FA04_00275 [mcp], FA04_00440 [mcp], FA04_01255 [mcp], FA04_01640 [mcp], FA04_02530 [mcp], FA04_02535 [mcp], FA04_03175 [mcp], FA04_04975 [mcp], FA04_08155 [mcp], FA04_08320 [mcp], FA04_10055 [mcp], FA04_10795 [mcp], FA04_11140 [mcp], FA04_14465 [mcp], FA04_16315 [mcp], FA04_18050 [mcp], FA04_22845 [mcp], FA04_26235 [mcp]) by demethylation.
* FA04_00275 [mcp] group activates the complex of FA04_01275 [cheW]/FA04_10790 [cheW]/FA04_16310 [cheW] + FA04_01270 [cheA].
* FA04_01265 [cheY]/FA04_01290 [cheY]/FA04_14410 [cheY] acts indirectly on the complex of FA04_01335 [fliN]/FA04_25435 [fliN] + FA04_01340 [fliM] + FA04_01330 [fliG].
* The complex of FA04_01335 [fliN]/FA04_25435 [fliN] + FA04_01340 [fliM] + FA04_01330 [fliG] acts indirectly on the complex of FA04_01345 [motA] + motB.
* FA04_01295 [cheD] activates FA04_00275 [mcp] group.
* FA04_01280 [cheR]/FA04_30985 [cheR]/FA04_33440 [cheBR] activates and inhibits FA04_00275 [mcp] group by methylation.
* FA04_01335 [fliN]/FA04_25435 [fliN] inhibits FA04_01265 [cheY]/FA04_01290 [cheY]/FA04_14410 [cheY] by dephosphorylation.
* D-Ribose activates FA04_13475 [rbsB] group (FA04_13475 [rbsB], FA04_13480 [rbsB], FA04_17820 [rbsB], FA04_23435 [rbsB], FA04_26190 [rbsB], FA04_26325 [rbsB], FA04_26430 [rbsB], FA04_26690 [rbsB], FA04_28850 [rbsB], FA04_29005 [rbsB], FA04_29125 [rbsB], FA04_30630 [rbsB], FA04_31620 [rbsB], FA04_32475 [rbsB]).
* Dipeptide activates FA04_01780 [dppA]/FA04_25580 [dppA].

## Genes
* FA04_00275: chemotaxis protein [K03406]
* FA04_00440: chemotaxis protein [K03406]
* FA04_01255: chemotaxis protein [K03406]
* FA04_01640: chemotaxis protein [K03406]
* FA04_02530: chemotaxis protein [K03406]
* FA04_02535: chemotaxis protein [K03406]
* FA04_03175: hypothetical protein [K03406]
* FA04_04975: chemotaxis protein [K03406]
* FA04_08155: chemotaxis protein [K03406]
* FA04_08320: chemotaxis protein [K03406]
* FA04_10055: chemotaxis protein [K03406]
* FA04_10795: chemotaxis protein [K03406]
* FA04_11140: hypothetical protein [K03406]
* FA04_14465: chemotaxis protein [K03406]
* FA04_16315: chemotaxis protein [K03406]
* FA04_18050: hypothetical protein [K03406]
* FA04_22845: hypothetical protein [K03406]
* FA04_26235: chemotaxis protein [K03406]
* FA04_13475: LacI family transcriptional regulator [K10439]
* FA04_13480: LacI family transcriptional regulator [K10439]
* FA04_17820: ABC transporter substrate-binding protein [K10439]
* FA04_23435: sugar ABC transporter substrate-binding protein [K10439]
* FA04_26190: sugar ABC transporter substrate-binding protein [K10439]
* FA04_26325: transporter [K10439]
* FA04_26430: sugar ABC transporter substrate-binding protein [K10439]
* FA04_26690: LacI family transcriptional regulator [K10439]
* FA04_28850: ABC transporter substrate-binding protein [K10439]
* FA04_29005: hypothetical protein [K10439]
* FA04_29125: ribose ABC transporter substrate-binding protein [K10439]
* FA04_30630: sugar ABC transporter substrate-binding protein [K10439]
* FA04_31620: ABC transporter substrate-binding protein [K10439]
* FA04_32475: ABC transporter substrate-binding protein [K10439]
* FA04_01780: peptide ABC transporter substrate-binding protein [K12368]
* FA04_25580: peptide ABC transporter substrate-binding protein [K12368]
* FA04_01270: chemotaxis protein CheA [K03407; EC 2.7.13.3]
* FA04_01275: chemotaxis protein CheW [K03408]
* FA04_10790: chemotaxis protein CheW [K03408]
* FA04_16310: chemotaxis protein CheW [K03408]
* FA04_01265: Fis family transcriptional regulator [K03413]
* FA04_01290: hypothetical protein [K03413]
* FA04_14410: hypothetical protein [K03413]
* FA04_01285: chemotaxis response regulator protein-glutamate methylesterase [K03412; EC 3.1.1.61, 3.5.1.44]
* FA04_23800: hypothetical protein [K03412; EC 3.1.1.61, 3.5.1.44]
* FA04_30990: chemotaxis protein CheB [K03412; EC 3.1.1.61, 3.5.1.44]
* FA04_33440: hypothetical protein [K13924; EC 2.1.1.80, 3.1.1.61]
* FA04_01295: chemotaxis protein CheD [K03411; EC 3.5.1.44]
* FA04_01280: chemotaxis protein [K00575; EC 2.1.1.80]
* FA04_30985: chemotaxis protein CheR [K00575; EC 2.1.1.80]
* FA04_01330: flagellar motor switch protein FliG [K02410]
* FA04_01340: flagellar motor switch protein FliM [K02416]
* FA04_01335: flagellar motor switch protein FliN [K02417]
* FA04_25435: hypothetical protein [K02417]
* FA04_01345: flagellar motor stator protein MotA [K02556]
* motB (FA04_01445): flagellar motor protein MotB [K02557]
